Glycerophospholipid metabolism in an organism or community that the file does not name
Subsystem of bin_58_operams (gzampieri/coco_paper), a genome-scale metabolic model of an organism or community that the file does not name. It holds 99 reactions and 11 genes.
The model file names no subsystems; reactions are grouped by the subsystem or pathway that their identifiers have in BiGG, VMH, KEGG or MetaCyc, so a group may be only a fragment of its pathway.

reaction | equation | compartment | EC | gene rule | PMID
Acyl-(acyl carrier protein):phosphate acyltransferase (C12:0) | Dodecanoyl-ACP (n-C12:0ACP) + H+ + Phosphate → Acyl carrier protein + Dodecanoly-phosphate (n-C12:0) | cytosol | - | bin_58_operams__23_2 | -
Acyl-phosphate:glycerol-3-phosphate acyltransferase (C12:0) | Dodecanoly-phosphate (n-C12:0) + Glycerol 3-phosphate → 1-dodecanoyl-sn-glycerol 3-phosphate + H+ + Phosphate | cytosol | - | bin_58_operams__24_28 | -
1-tetradecanoyl-sn-glycerol 3-phosphate O-acyltransferase (n-C12:0) | 1-dodecanoyl-sn-glycerol 3-phosphate + Dodecanoyl-ACP (n-C12:0ACP) → Acyl carrier protein + 1,2-didodecanoyl-sn-glycerol 3-phosphate | cytosol | 2.3.1.51 | - | -
CDP-diacylglycerol synthetase (n-C12:0) | CTP + H+ + 1,2-didodecanoyl-sn-glycerol 3-phosphate → CDP-1,2-didodecanoylglycerol + Diphosphate | cytosol | 2.7.7.41 | bin_58_operams__5_17 | -
Phosphatidylglycerol synthase (n-C12:0) | CDP-1,2-didodecanoylglycerol + Glycerol 3-phosphate → CMP + H+ + Phosphatidylglycerophosphate (didodecanoyl, n-C12:0) | cytosol | 2.7.8.5 | - | -
Phosphatidylglycerol phosphate phosphatase (n-C14:0) | H2O + Phosphatidylglycerophosphate (didodecanoyl, n-C12:0) → Phosphatidylglycerol (didodecanoyl, n-C12:0) + Phosphate | cytosol | 3.1.3.27 | - | -
Acyl-(acyl carrier protein):phosphate acyltransferase (C14:0) | H+ + Myristoyl-ACP (n-C14:0ACP) + Phosphate → Acyl carrier protein + Tetradecanoyl-phosphate (n-C14:0) | cytosol | - | bin_58_operams__23_2 | -
Acyl-phosphate:glycerol-3-phosphate acyltransferase (C14:0) | Glycerol 3-phosphate + Tetradecanoyl-phosphate (n-C14:0) → 1-tetradecanoyl-sn-glycerol 3-phosphate + H+ + Phosphate | cytosol | - | bin_58_operams__24_28 | -
1-tetradecanoyl-sn-glycerol 3-phosphate O-acyltransferase (n-C14:0) | 1-tetradecanoyl-sn-glycerol 3-phosphate + Myristoyl-ACP (n-C14:0ACP) → Acyl carrier protein + 1,2-ditetradecanoyl-sn-glycerol 3-phosphate | cytosol | 2.3.1.51 | - | -
CDP-diacylglycerol synthetase (n-C14:0) | CTP + H+ + 1,2-ditetradecanoyl-sn-glycerol 3-phosphate → CDP-1,2-ditetradecanoylglycerol + Diphosphate | cytosol | 2.7.7.41 | bin_58_operams__5_17 | -
Phosphatidylglycerol synthase (n-C14:0) | CDP-1,2-ditetradecanoylglycerol + Glycerol 3-phosphate → CMP + H+ + Phosphatidylglycerophosphate (ditetradecanoyl, n-C14:0) | cytosol | - | - | -
Phosphatidylglycerol phosphate phosphatase (n-C14:0) | H2O + Phosphatidylglycerophosphate (ditetradecanoyl, n-C14:0) → Phosphatidylglycerol (ditetradecanoyl, n-C14:0) + Phosphate | cytosol | - | - | -
Phosphatidylserine syntase (n-C14:0) | CDP-1,2-ditetradecanoylglycerol + L-Serine → CMP + H+ + Phosphatidylserine (ditetradecanoyl, n-C14:0) | cytosol | - | - | -
Phosphatidylserine decarboxylase (n-C14:0) | H+ + Phosphatidylserine (ditetradecanoyl, n-C14:0) → CO2 + Phosphatidylethanolamine (ditetradecanoyl, n-C14:0) | cytosol | - | - | -
Acyl-(acyl carrier protein):phosphate acyltransferase (C14:1) | H+ + Phosphate + Cis-tetradec-7-enoyl-[acyl-carrier protein] (n-C14:1) → Acyl carrier protein + Tetradecanoyl-phosphate (n-C14:1) | cytosol | - | bin_58_operams__23_2 | -
Acyl-phosphate:glycerol-3-phosphate acyltransferase (C14:1) | Glycerol 3-phosphate + Tetradecanoyl-phosphate (n-C14:1) → 1-tetradec-7-enoyl-sn-glycerol 3-phosphate + H+ + Phosphate | cytosol | - | bin_58_operams__24_28 | -
1-tetradec-7-enoyl-sn-glycerol 3-phosphate O-acyltransferase (n-C14:1) | 1-tetradec-7-enoyl-sn-glycerol 3-phosphate + Cis-tetradec-7-enoyl-[acyl-carrier protein] (n-C14:1) → Acyl carrier protein + 1,2-ditetradec-7-enoyl-sn-glycerol 3-phosphate | cytosol | 2.3.1.51 | - | -
Acyl-(acyl carrier protein):phosphate acyltransferase (C16:0) | H+ + Palmitoyl-ACP (n-C16:0ACP) + Phosphate → Acyl carrier protein + Hexadecanoyl-phosphate (n-C16:0) | cytosol | - | bin_58_operams__23_2 | -
Acyl-phosphate:glycerol-3-phosphate acyltransferase (C16:0) | Glycerol 3-phosphate + Hexadecanoyl-phosphate (n-C16:0) → 1-hexadecanoyl-sn-glycerol 3-phosphate + H+ + Phosphate | cytosol | - | bin_58_operams__24_28 | -
1-hexadecanoyl-sn-glycerol 3-phosphate O-acyltransferase (n-C16:0) | 1-hexadecanoyl-sn-glycerol 3-phosphate + Palmitoyl-ACP (n-C16:0ACP) → Acyl carrier protein + 1,2-dihexadecanoyl-sn-glycerol 3-phosphate | cytosol | 2.3.1.51 | bin_58_operams__14_51 | -
CDP-diacylglycerol synthetase (n-C16:0) | CTP + H+ + 1,2-dihexadecanoyl-sn-glycerol 3-phosphate → CDP-1,2-dihexadecanoylglycerol + Diphosphate | cytosol | 2.7.7.41 | bin_58_operams__2_95 or bin_58_operams__5_17 | -
Phosphatidylglycerol synthase (n-C16:0) | CDP-1,2-dihexadecanoylglycerol + Glycerol 3-phosphate → CMP + H+ + Phosphatidylglycerophosphate (dihexadecanoyl, n-C16:0) | cytosol | 2.7.8.5 | - | -
Phosphatidylglycerol phosphate phosphatase (n-C16:0) | H2O + Phosphatidylglycerophosphate (dihexadecanoyl, n-C16:0) → Phosphatidylglycerol (dihexadecanoyl, n-C16:0) + Phosphate | cytosol | 3.1.3.27 | - | -
Acyl-(acyl carrier protein):phosphate acyltransferase (C16:1) | H+ + Cis-hexadec-9-enoyl-[acyl-carrier protein] (n-C16:1) + Phosphate → Acyl carrier protein + Hexadecanoyl-phosphate (n-C16:1) | cytosol | - | bin_58_operams__23_2 | -
Acyl-phosphate:glycerol-3-phosphate acyltransferase (C16:1) | Glycerol 3-phosphate + Hexadecanoyl-phosphate (n-C16:1) → 1-hexadec-9-enoyl-sn-glycerol 3-phosphate + H+ + Phosphate | cytosol | - | bin_58_operams__24_28 | -
1-hexadec-7-enoyl-sn-glycerol 3-phosphate O-acyltransferase (n-C16:1) | 1-hexadec-9-enoyl-sn-glycerol 3-phosphate + Cis-hexadec-9-enoyl-[acyl-carrier protein] (n-C16:1) → Acyl carrier protein + 1,2-dihexadec-9-enoyl-sn-glycerol 3-phosphate | cytosol | 2.3.1.51 | bin_58_operams__14_51 | -
CDP-diacylglycerol synthetase (n-C16:1) | CTP + H+ + 1,2-dihexadec-9-enoyl-sn-glycerol 3-phosphate → CDP-1,2-dihexadec-9-enoylglycerol + Diphosphate | cytosol | 2.7.7.41 | bin_58_operams__2_95 or bin_58_operams__5_17 | -
Phosphatidylglycerol synthase (n-C16:1) | CDP-1,2-dihexadec-9-enoylglycerol + Glycerol 3-phosphate → CMP + H+ + Phosphatidylglycerophosphate (dihexadec-9-enoyl, n-C16:1) | cytosol | 2.7.8.5 | - | -
Phosphatidylglycerol phosphate phosphatase (n-C16:1) | H2O + Phosphatidylglycerophosphate (dihexadec-9-enoyl, n-C16:1) → Phosphatidylglycerol (dihexadec-9-enoyl, n-C16:1) + Phosphate | cytosol | 3.1.3.27 | - | -
Acyl-(acyl carrier protein):phosphate acyltransferase (C18:0) | H+ + Octadecanoyl-ACP (n-C18:0ACP) + Phosphate → Acyl carrier protein + Octadecanoyl-phosphate (n-C18:0) | cytosol | - | bin_58_operams__23_2 | -
Acyl-phosphate:glycerol-3-phosphate acyltransferase (C18:0) | Glycerol 3-phosphate + Octadecanoyl-phosphate (n-C18:0) → 1-octadecanoyl-sn-glycerol 3-phosphate + H+ + Phosphate | cytosol | - | bin_58_operams__24_28 | -
1-octadecanoyl-sn-glycerol 3-phosphate O-acyltransferase (n-C18:0) | 1-octadecanoyl-sn-glycerol 3-phosphate + Octadecanoyl-ACP (n-C18:0ACP) → Acyl carrier protein + 1,2-dioctadecanoyl-sn-glycerol 3-phosphate | cytosol | 2.3.1.51 | bin_58_operams__14_51 | -
CDP-diacylglycerol synthetase (n-C18:0) | CTP + H+ + 1,2-dioctadecanoyl-sn-glycerol 3-phosphate → CDP-1,2-dioctadecanoylglycerol + Diphosphate | cytosol | 2.7.7.41 | bin_58_operams__2_95 or bin_58_operams__5_17 | -
CDP-Diacylglycerol pyrophostatase (n-C18:0) | CDP-1,2-dioctadecanoylglycerol + H2O → CMP + 2 H+ + 1,2-dioctadecanoyl-sn-glycerol 3-phosphate | cytosol | 3.6.1.26 | - | -
Phosphatidylglycerol synthase (n-C18:0) | CDP-1,2-dioctadecanoylglycerol + Glycerol 3-phosphate → CMP + H+ + Phosphatidylglycerophosphate (dioctadecanoyl, n-C18:0) | cytosol | 2.7.8.5 | - | -
Phosphatidylglycerol phosphate phosphatase (n-C18:0) | H2O + Phosphatidylglycerophosphate (dioctadecanoyl, n-C18:0) → Phosphatidylglycerol (dioctadecanoyl, n-C18:0) + Phosphate | cytosol | 3.1.3.27 | - | -
Phosphatidylserine syntase (n-C18:0) | CDP-1,2-dioctadecanoylglycerol + L-Serine → CMP + H+ + Phosphatidylserine (dioctadecanoyl, n-C18:0) | cytosol | 2.7.8.8 | - | -
Phosphatidylserine decarboxylase (n-C18:0) | H+ + Phosphatidylserine (dioctadecanoyl, n-C18:0) → CO2 + Phosphatidylethanolamine (dioctadecanoyl, n-C18:0) | cytosol | 4.1.1.65 | - | -
Acyl-(acyl carrier protein):phosphate acyltransferase (C18:1) | H+ + Cis-octadec-11-enoyl-[acyl-carrier protein] (n-C18:1) + Phosphate → Acyl carrier protein + Octadecanoyl-phosphate (n-C18:1) | cytosol | - | bin_58_operams__23_2 | -
Acyl-phosphate:glycerol-3-phosphate acyltransferase (C18:1) | Glycerol 3-phosphate + Octadecanoyl-phosphate (n-C18:1) → 1-octadec-11-enoyl-sn-glycerol 3-phosphate + H+ + Phosphate | cytosol | - | bin_58_operams__24_28 | -
1-octadec-7-enoyl-sn-glycerol 3-phosphate O-acyltransferase (n-C18:1) | 1-octadec-11-enoyl-sn-glycerol 3-phosphate + Cis-octadec-11-enoyl-[acyl-carrier protein] (n-C18:1) → Acyl carrier protein + 1,2-dioctadec-11-enoyl-sn-glycerol 3-phosphate | cytosol | 2.3.1.51 | bin_58_operams__14_51 | -
CDP-diacylglycerol synthetase (n-C18:1) | CTP + H+ + 1,2-dioctadec-11-enoyl-sn-glycerol 3-phosphate → CDP-1,2-dioctadec-11-enoylglycerol + Diphosphate | cytosol | 2.7.7.41 | bin_58_operams__2_95 or bin_58_operams__5_17 | -
Phosphatidylglycerol synthase (n-C18:1) | CDP-1,2-dioctadec-11-enoylglycerol + Glycerol 3-phosphate → CMP + H+ + Phosphatidylglycerophosphate (dioctadec-11-enoyl, n-C18:1) | cytosol | 2.7.8.5 | - | -
Phosphatidylglycerol phosphate phosphatase (n-C18:1) | H2O + Phosphatidylglycerophosphate (dioctadec-11-enoyl, n-C18:1) → Phosphatidylglycerol (dioctadec-11-enoyl, n-C18:1) + Phosphate | cytosol | 3.1.3.27 | - | -
Phosphatidylserine syntase (n-C18:1) | CDP-1,2-dioctadec-11-enoylglycerol + L-Serine → CMP + H+ + Phosphatidylserine (dioctadec-11-enoyl, n-C18:1) | cytosol | 2.7.8.8 | - | -
Phosphatidylserine decarboxylase (n-C18:1) | H+ + Phosphatidylserine (dioctadec-11-enoyl, n-C18:1) → CO2 + Phosphatidylethanolamine (dioctadec-11-enoyl, n-C18:1) | cytosol | 4.1.1.65 | - | -
Diacylglycerol kinase (n-C12:0) | 1,2-Diacyl-sn-glycerol (didodecanoyl, n-C12:0) + ATP → ADP + H+ + 1,2-didodecanoyl-sn-glycerol 3-phosphate | cytosol | - | bin_58_operams__1_139 or bin_58_operams__3_40 | -
Diacylglycerol kinase (n-C14:0) | 1,2-Diacyl-sn-glycerol (ditetradecanoyl, n-C14:0) + ATP → ADP + H+ + 1,2-ditetradecanoyl-sn-glycerol 3-phosphate | cytosol | - | bin_58_operams__1_139 or bin_58_operams__3_40 | -
Diacylglycerol kinase (n-C14:1) | 1,2-Diacyl-sn-glycerol (ditetradec-7-enoyl, n-C14:1) + ATP → ADP + H+ + 1,2-ditetradec-7-enoyl-sn-glycerol 3-phosphate | cytosol | - | bin_58_operams__1_139 | -
Diacylglycerol kinase (n-C16:0) | 1,2-Diacyl-sn-glycerol (dihexadecanoyl, n-C16:0) + ATP → ADP + H+ + 1,2-dihexadecanoyl-sn-glycerol 3-phosphate | cytosol | 2.7.1.107 | bin_58_operams__1_139 or bin_58_operams__3_40 | -
Diacylglycerol kinase (n-C16:1) | 1,2-Diacyl-sn-glycerol (dihexadec-9-enoyl, n-C16:1) + ATP → ADP + H+ + 1,2-dihexadec-9-enoyl-sn-glycerol 3-phosphate | cytosol | - | bin_58_operams__1_139 or bin_58_operams__3_40 | -
Diacylglycerol kinase (n-C18:0) | 1,2-Diacyl-sn-glycerol (dioctadecanoyl, n-C18:0) + ATP → ADP + H+ + 1,2-dioctadecanoyl-sn-glycerol 3-phosphate | cytosol | - | bin_58_operams__1_139 or bin_58_operams__3_40 | -
Diacylglycerol kinase (n-C18:1) | 1,2-Diacyl-sn-glycerol (dioctadec-11-enoyl, n-C18:1) + ATP → ADP + H+ + 1,2-dioctadec-11-enoyl-sn-glycerol 3-phosphate | cytosol | - | bin_58_operams__1_139 or bin_58_operams__3_40 | -
Lysophospholipase L2 (2-acylglycerophosphotidate, n-C14:1) | 2-tetradec-7-enoyl-sn-glycerol 3-phosphate + H2O → Glycerol 3-phosphate + 2 H+ + Tetradecenoate (n-C14:1) | cytosol | 3.1.1.5 | - | -
Glycerol-3-phosphate acyltransferase (C12:0) | Dodecanoyl-ACP (n-C12:0ACP) + Glycerol 3-phosphate → 1-dodecanoyl-sn-glycerol 3-phosphate + Acyl carrier protein | cytosol | 2.3.1.15 | bin_58_operams__23_2 | -
Glycerol-3-phosphate acyltransferase (C14:0) | Glycerol 3-phosphate + Myristoyl-ACP (n-C14:0ACP) → 1-tetradecanoyl-sn-glycerol 3-phosphate + Acyl carrier protein | cytosol | 2.3.1.15 | bin_58_operams__23_2 | -
Glycerol-3-phosphate acyltransferase (C16:0) | Glycerol 3-phosphate + Palmitoyl-ACP (n-C16:0ACP) → 1-hexadecanoyl-sn-glycerol 3-phosphate + Acyl carrier protein | cytosol | 2.3.1.15 | bin_58_operams__14_60 or bin_58_operams__23_2 | -
Glycerol-3-phosphate acyltransferase (C16:1) | Glycerol 3-phosphate + Cis-hexadec-9-enoyl-[acyl-carrier protein] (n-C16:1) → 1-hexadec-9-enoyl-sn-glycerol 3-phosphate + Acyl carrier protein | cytosol | 2.3.1.15 | bin_58_operams__14_60 or bin_58_operams__23_2 | -
Glycerol-3-phosphate acyltransferase (C18:0) | Glycerol 3-phosphate + Octadecanoyl-ACP (n-C18:0ACP) → 1-octadecanoyl-sn-glycerol 3-phosphate + Acyl carrier protein | cytosol | 2.3.1.15 | bin_58_operams__14_60 or bin_58_operams__23_2 | -
Glycerol-3-phosphate acyltransferase (C18:1) | Glycerol 3-phosphate + Cis-octadec-11-enoyl-[acyl-carrier protein] (n-C18:1) → 1-octadec-11-enoyl-sn-glycerol 3-phosphate + Acyl carrier protein | cytosol | 2.3.1.15 | bin_58_operams__14_60 or bin_58_operams__23_2 | -
Glycerol-3-phosphate dehydrogenase (NAD) | Glycerol 3-phosphate + NAD+ ⇌ Dihydroxyacetone phosphate + H+ + NADH | cytosol | 1.1.1.94 | bin_58_operams__14_61 or bin_58_operams__40_3 | -
Lysophospholipase L2 (2-acylglycerophosphoethanolamine, n-C14:0) | 2-Acyl-sn-glycero-3-phosphoethanolamine (n-C14:0) + H2O → Sn-Glycero-3-phosphoethanolamine + H+ + Tetradecanoate (n-C14:0) | cytosol | - | - | -
Glycerophosphodiester phosphodiesterase (Glycerophosphoethanolamine) | Sn-Glycero-3-phosphoethanolamine + H2O → Ethanolamine + Glycerol 3-phosphate + H+ | cytosol | 3.1.4.46 | bin_58_operams__49_9 | -
Lysophospholipase L2 (2-acylglycerophosphoethanolamine, n-C18:0) | 2-Acyl-sn-glycero-3-phosphoethanolamine (n-C18:0) + H2O → Sn-Glycero-3-phosphoethanolamine + H+ + Octadecanoate (n-C18:0) | cytosol | 3.1.1.5 | - | -
Lysophospholipase L2 (2-acylglycerophosphoethanolamine, n-C18:1) | 2-Acyl-sn-glycero-3-phosphoethanolamine (n-C18:1) + H2O → Sn-Glycero-3-phosphoethanolamine + H+ + Octadecenoate (n-C18:1) | cytosol | - | - | -
Lysophospholipase L2 (2-acylglycerophosphoglycerol, n-C12:0) | 2-Acyl-sn-glycero-3-phosphoglycerol (n-C12:0) + H2O → Dodecanoate (n-C12:0) + Glycerophosphoglycerol + H+ | cytosol | - | - | -
2-acyl-glycerophospho-ethanolamine acyltransferase (n-C12:0) | 2-Acyl-sn-glycero-3-phosphoethanolamine (n-C12:0) + ATP + Dodecanoate (n-C12:0) → AMP + Phosphatidylethanolamine (didodecanoyl, n-C12:0) + Diphosphate | cytosol | - | - | -
Glycerophosphodiester phosphodiesterase (Glycerophosphoglycerol) | Glycerophosphoglycerol + H2O → Glycerol + Glycerol 3-phosphate + H+ | cytosol | 3.1.4.46 | bin_58_operams__49_9 | -
Lysophospholipase L2 (2-acylglycerophosphoglycerol, n-C14:0) | 2-Acyl-sn-glycero-3-phosphoglycerol (n-C14:0) + H2O → Glycerophosphoglycerol + H+ + Tetradecanoate (n-C14:0) | cytosol | - | - | -
Lysophospholipase L2 (2-acylglycerophosphoglycerol, n-C16:0) | 2-Acyl-sn-glycero-3-phosphoglycerol (n-C16:0) + H2O → Glycerophosphoglycerol + H+ + Hexadecanoate (n-C16:0) | cytosol | - | - | -
2-acyl-glycerophospho-ethanolamine acyltransferase (n-C16:0) | 2-Acyl-sn-glycero-3-phosphoethanolamine (n-C16:0) + ATP + Hexadecanoate (n-C16:0) → AMP + Phosphatidylethanolamine (dihexadecanoyl, n-C16:0) + Diphosphate | cytosol | 2.3.1.40 | - | -
Lysophospholipase L2 (2-acylglycerophosphoglycerol, n-C16:1) | 2-Acyl-sn-glycero-3-phosphoglycerol (n-C16:1) + H2O → Glycerophosphoglycerol + H+ + Hexadecenoate (n-C16:1) | cytosol | - | - | -
Lysophospholipase L2 (2-acylglycerophosphoglycerol, n-C18:0) | 2-Acyl-sn-glycero-3-phosphoglycerol (n-C18:0) + H2O → Glycerophosphoglycerol + H+ + Octadecanoate (n-C18:0) | cytosol | - | - | -
Lysophospholipase L2 (2-acylglycerophosphoglycerol, n-C18:1) | 2-Acyl-sn-glycero-3-phosphoglycerol (n-C18:1) + H2O → Glycerophosphoglycerol + H+ + Octadecenoate (n-C18:1) | cytosol | - | - | -
Phosphatidate phosphatase (periplasmic, n-C14:0) | H2O + 1,2-ditetradecanoyl-sn-glycerol 3-phosphate → 1,2-Diacyl-sn-glycerol (ditetradecanoyl, n-C14:0) + Phosphate | periplasm | - | - | -
Phosphatidate phosphatase (periplasmic, n-C14:1) | H2O + 1,2-ditetradec-7-enoyl-sn-glycerol 3-phosphate → 1,2-Diacyl-sn-glycerol (ditetradec-7-enoyl, n-C14:1) + Phosphate | periplasm | - | - | -
Phosphatidate phosphatase (periplasmic, n-C16:0) | H2O + 1,2-dihexadecanoyl-sn-glycerol 3-phosphate → 1,2-Diacyl-sn-glycerol (dihexadecanoyl, n-C16:0) + Phosphate | periplasm | 3.1.3.4 | - | -
Phosphatidate phosphatase (periplasmic, n-C18:0) | H2O + 1,2-dioctadecanoyl-sn-glycerol 3-phosphate → 1,2-Diacyl-sn-glycerol (dioctadecanoyl, n-C18:0) + Phosphate | periplasm | - | - | -
Phosphatidate phosphatase (periplasmic, n-C18:1) | H2O + 1,2-dioctadec-11-enoyl-sn-glycerol 3-phosphate → 1,2-Diacyl-sn-glycerol (dioctadec-11-enoyl, n-C18:1) + Phosphate | periplasm | - | - | -
Phosphatidylglycerol phosphate phosphatase (periplasm, n-C14:0) | H2O + Phosphatidylglycerophosphate (didodecanoyl, n-C12:0) → Phosphatidylglycerol (didodecanoyl, n-C12:0) + Phosphate | periplasm | 3.1.3.27 | - | -
Cardiolipin synthase (periplasmic, n-C12:0) | 2 Phosphatidylglycerol (didodecanoyl, n-C12:0) ⇌ Cardiolipin (tetradodecanoyl, n-C12:0) + Glycerol | periplasm | - | - | -
Cardiolipin hydrolase (periplasm, n-C12:0) | Cardiolipin (tetradodecanoyl, n-C12:0) + H2O → H+ + 1,2-didodecanoyl-sn-glycerol 3-phosphate + Phosphatidylglycerol (didodecanoyl, n-C12:0) | periplasm | - | - | -
Phosphatidate phosphatase (periplasmic, n-C12:0) | H2O + 1,2-didodecanoyl-sn-glycerol 3-phosphate → 1,2-Diacyl-sn-glycerol (didodecanoyl, n-C12:0) + Phosphate | periplasm | - | - | -
Phospholipase A1 (phosphatidylglycerol, n-C12:0) (periplasm) | H2O + Phosphatidylglycerol (didodecanoyl, n-C12:0) → 2-Acyl-sn-glycero-3-phosphoglycerol (n-C12:0) + Dodecanoate (n-C12:0) + H+ | periplasm | - | - | -
Cardiolipin synthase (periplasmic, n-C16:1) | 2 Phosphatidylglycerol (dihexadec-9-enoyl, n-C16:1) ⇌ Cardiolipin (tetrahexadec-9-enoyl, n-C16:1) + Glycerol | periplasm | - | - | -
Cardiolipin hydrolase (periplasm, n-C16:1) | Cardiolipin (tetrahexadec-9-enoyl, n-C16:1) + H2O → H+ + 1,2-dihexadec-9-enoyl-sn-glycerol 3-phosphate + Phosphatidylglycerol (dihexadec-9-enoyl, n-C16:1) | periplasm | - | - | -
Phosphatidate phosphatase (periplasmic, n-C16:1) | H2O + 1,2-dihexadec-9-enoyl-sn-glycerol 3-phosphate → 1,2-Diacyl-sn-glycerol (dihexadec-9-enoyl, n-C16:1) + Phosphate | periplasm | - | - | -
Phospholipase A1 (phosphatidylglycerol, n-C16:1) (periplasm) | H2O + Phosphatidylglycerol (dihexadec-9-enoyl, n-C16:1) → 2-Acyl-sn-glycero-3-phosphoglycerol (n-C16:1) + H+ + Hexadecenoate (n-C16:1) | periplasm | - | - | -
Phosphatidylglycerol phosphate phosphatase (periplasm, n-C16:1) | H2O + Phosphatidylglycerophosphate (dihexadec-9-enoyl, n-C16:1) → Phosphatidylglycerol (dihexadec-9-enoyl, n-C16:1) + Phosphate | periplasm | 3.1.3.27 | - | -
Phospholipase A1 (phosphatidate, n-C14:1) (periplasm) | H2O + 1,2-ditetradec-7-enoyl-sn-glycerol 3-phosphate → 2-tetradec-7-enoyl-sn-glycerol 3-phosphate + Tetradecenoate (n-C14:1) | periplasm | 3.1.1.32 | - | -
Phospholipase A1 (phosphatidylethanolamine, n-C12:0) (periplasm) | H2O + Phosphatidylethanolamine (didodecanoyl, n-C12:0) → 2-Acyl-sn-glycero-3-phosphoethanolamine (n-C12:0) + Dodecanoate (n-C12:0) + H+ | periplasm | - | - | -
Phospholipase A1 (phosphatidylethanolamine, n-C14:0) (periplasm) | H2O + Phosphatidylethanolamine (ditetradecanoyl, n-C14:0) → 2-Acyl-sn-glycero-3-phosphoethanolamine (n-C14:0) + H+ + Tetradecanoate (n-C14:0) | periplasm | - | - | -
Phospholipase A1 (phosphatidylethanolamine, n-C16:0) (periplasm) | H2O + Phosphatidylethanolamine (dihexadecanoyl, n-C16:0) → 2-Acyl-sn-glycero-3-phosphoethanolamine (n-C16:0) + H+ + Hexadecanoate (n-C16:0) | periplasm | 3.1.1.32 | - | -
Phospholipase A1 (phosphatidylethanolamine, n-C18:0) (periplasm) | H2O + Phosphatidylethanolamine (dioctadecanoyl, n-C18:0) → 2-Acyl-sn-glycero-3-phosphoethanolamine (n-C18:0) + H+ + Octadecanoate (n-C18:0) | periplasm | 3.1.1.32 | - | -
Phospholipase A1 (phosphatidylethanolamine, n-C18:1) (periplasm) | H2O + Phosphatidylethanolamine (dioctadec-11-enoyl, n-C18:1) → 2-Acyl-sn-glycero-3-phosphoethanolamine (n-C18:1) + H+ + Octadecenoate (n-C18:1) | periplasm | - | - | -
Phospholipase A1 (phosphatidylglycerol, n-C14:0) (periplasm) | H2O + Phosphatidylglycerol (ditetradecanoyl, n-C14:0) → 2-Acyl-sn-glycero-3-phosphoglycerol (n-C14:0) + H+ + Tetradecanoate (n-C14:0) | periplasm | - | - | -
Phospholipase A1 (phosphatidylglycerol, n-C16:0) (periplasm) | H2O + Phosphatidylglycerol (dihexadecanoyl, n-C16:0) → 2-Acyl-sn-glycero-3-phosphoglycerol (n-C16:0) + H+ + Hexadecanoate (n-C16:0) | periplasm | - | - | -
Phospholipase A1 (phosphatidylglycerol, n-C18:0) (periplasm) | H2O + Phosphatidylglycerol (dioctadecanoyl, n-C18:0) → 2-Acyl-sn-glycero-3-phosphoglycerol (n-C18:0) + H+ + Octadecanoate (n-C18:0) | periplasm | - | - | -
Phospholipase A1 (phosphatidylglycerol, n-C18:1) (periplasm) | H2O + Phosphatidylglycerol (dioctadec-11-enoyl, n-C18:1) → 2-Acyl-sn-glycero-3-phosphoglycerol (n-C18:1) + H+ + Octadecenoate (n-C18:1) | periplasm | - | - | -